16bestgem Phaeodactylum tricornutum: octanoyl-[acyl-carrier protein] biosynthesis (mitochondria, yeast)
Organism: Phaeodactylum tricornutum
12 reactions and 20 genes.

1. 3-oxoacyl-[acyl-carrier-protein] synthase (3-OXOACYL-ACP-SYNTH-BASE-RXN)
   an acetyl-[acp] + a malonyl-[acp] + H+ -> a soluble [acyl-carrier protein] + an acetoacetyl-[acp] + CO2  (cytosol)
   Genes: (PHATRDRAFT_18940) or (PHATRDRAFT_37367) or (PHATRDRAFT_18940 and PHATRDRAFT_37367) or (PHATRDRAFT_41238) or (PHATRDRAFT_38977) or (PHATRDRAFT_14827) or (PHATRDRAFT_52648)

2. acetoacetyl-[acyl-carrier protein] reductase (RXN-9514)
   an acetoacetyl-[acp] + NADPH + H+ -> a (3R)-3-hydroxybutanoyl-[acp] + NADP+  (cytosol)
   Genes: (PHATRDRAFT_12303) or (PHATRDRAFT_11021) or (PHATRDRAFT_16379 and PHATRDRAFT_54688 and PHATRDRAFT_52058) or (PHATRDRAFT_13073) or (PHATRDRAFT_44908) or (PHATRDRAFT_43519) or (PHATRDRAFT_25521 and PHATRDRAFT_35939)

3. (3R)-3-hydroxybutanoyl-[acyl-carrier-protein] hydratase (4.2.1.58-RXN)
   a (3R)-3-hydroxybutanoyl-[acp] -> H2O + a (2E)-but-2-enoyl-[acp]  (cytosol)
   Genes: PHATRDRAFT_55157 and PHATRDRAFT_bd1143

4. crotonyl-[acyl-carrier protein] reductase (NADP) (RXN-9515)
   a (2E)-but-2-enoyl-[acp] + NADPH + H+ -> a butanoyl-[acp] + NADP+  (cytosol)
   Genes: (PHATRDRAFT_10068) or (PHATRDRAFT_47536)

5. 3-oxo-hexanoyl-[acyl-carrier protein] synthase (RXN-9516)
   a butanoyl-[acp] + a malonyl-[acp] + H+ -> a soluble [acyl-carrier protein] + a 3-oxohexanoyl-[acp] + CO2  (cytosol)
   Genes: (PHATRDRAFT_18940) or (PHATRDRAFT_37367) or (PHATRDRAFT_14827) or (PHATRDRAFT_38977) or (PHATRDRAFT_18940 and PHATRDRAFT_37367) or (PHATRDRAFT_41238) or (PHATRDRAFT_52648)

6. 3-hydroxyhexanoyl-[acyl-carrier protein] reductase (RXN-9518)
   a 3-oxohexanoyl-[acp] + NADPH + H+ -> a (3R)-3-hydroxyhexanoyl-[acp] + NADP+  (cytosol)
   Genes: (PHATRDRAFT_12303) or (PHATRDRAFT_16379 and PHATRDRAFT_54688 and PHATRDRAFT_52058) or (PHATRDRAFT_11021) or (PHATRDRAFT_13073) or (PHATRDRAFT_25521 and PHATRDRAFT_35939) or (PHATRDRAFT_43519) or (PHATRDRAFT_44908)

7. 3R-hydroxyacyl-[acyl carrier protein] dehydrase (RXN-9520)
   a (3R)-3-hydroxyhexanoyl-[acp] -> a (2E)-hex-2-enoyl-[acp] + H2O  (cytosol)
   Genes: PHATRDRAFT_55157 and PHATRDRAFT_bd1143

8. trans hex-2-enoyl-[acp] reductase (RXN-9521)
   a (2E)-hex-2-enoyl-[acp] + NADPH + H+ -> a hexanoyl-[acp] + NADP+  (cytosol)
   Genes: (PHATRDRAFT_10068) or (PHATRDRAFT_47536)

9. 3-oxo-octanoyl-[acyl-carrier protein] synthase (RXN-9523)
   a hexanoyl-[acp] + a malonyl-[acp] + H+ -> a 3-oxooctanoyl-[acp] + CO2 + a soluble [acyl-carrier protein]  (cytosol)
   Genes: (PHATRDRAFT_37367) or (PHATRDRAFT_18940) or (PHATRDRAFT_18940 and PHATRDRAFT_37367) or (PHATRDRAFT_41238) or (PHATRDRAFT_52648) or (PHATRDRAFT_14827) or (PHATRDRAFT_38977)

10. 3-oxo-octanoyl-[acyl-carrier protein] reductase (RXN-9524)
   a 3-oxooctanoyl-[acp] + NADPH + H+ -> a (3R)-3-hydroxyoctanoyl-[acp] + NADP+  (cytosol)
   Genes: (PHATRDRAFT_11021) or (PHATRDRAFT_12303) or (PHATRDRAFT_13073) or (PHATRDRAFT_44908) or (PHATRDRAFT_16379 and PHATRDRAFT_54688 and PHATRDRAFT_52058) or (PHATRDRAFT_43519) or (PHATRDRAFT_25521 and PHATRDRAFT_35939)

11. 3R-hydroxyacyl-[acyl carrier protein] dehydrase (4.2.1.59-RXN)
   a (3R)-3-hydroxyoctanoyl-[acp] -> a (2E)-oct-2-enoyl-[acp] + H2O  (cytosol)
   Genes: PHATRDRAFT_55157 and PHATRDRAFT_bd1143

12. trans oct-2-enoyl-[acyl-carrier protein] reductase (RXN-9526)
   a (2E)-oct-2-enoyl-[acp] + NADPH + H+ -> an octanoyl-[acp] + NADP+  (cytosol)
   Genes: (PHATRDRAFT_10068) or (PHATRDRAFT_47536)

Genes: PHATRDRAFT_18940, PHATRDRAFT_37367, PHATRDRAFT_41238, PHATRDRAFT_38977, PHATRDRAFT_14827, PHATRDRAFT_52648, PHATRDRAFT_55157, PHATRDRAFT_bd1143, PHATRDRAFT_12303, PHATRDRAFT_11021, PHATRDRAFT_16379, PHATRDRAFT_54688, PHATRDRAFT_52058, PHATRDRAFT_13073, PHATRDRAFT_44908, PHATRDRAFT_43519, PHATRDRAFT_25521, PHATRDRAFT_35939, PHATRDRAFT_10068, PHATRDRAFT_47536